Pathway: Streptomycin biosynthesis - Chryseobacterium sp. Y16C
KEGG pathway chrt00521
Organism: Chryseobacterium sp. Y16C (Prokaryotes > Bacteria > Bacteroidota > Chryseobacterium)
The steps and any description are KEGG's general ones. This genome's genes are matched to them by orthology.
Only part of this genome's gene assignments is listed here.
Class: Metabolism > Biosynthesis of other secondary metabolites

Streptomycin is an aminocyclitol-aminoglycoside antibiotic produced by Streptomyces griseus. Streptomycin consists of aminocyclitol (streptidine), 6-deoxyhexose (streptose), and N-methyl-L-glucosamine moieties, which are formed by independent biosynthetic pathways. All of the moieties are derived from D-glucose. The streptidine moiety is synthesized via myo-inositol, which is then oxidized at C-1 and transaminated to give scyllo-inosamine. After phosphorylation, the compound is transamidinated by arginine. The same procedure is repeated at the C-3 position. The streptose moiety is made from D-glucose via a dTDP-glucose pathway. The exact biosynthetic route for the N-methyl-L-glucosamine moiety is unknown, though the biosynthetic gene cluster have been proposed.

## dTDP-L-Rha biosynthesis, Glc-1P => dTDP-L-Rha (module M00793, complete in this genome)
1) D-Glucose 1-phosphate => dTDP-glucose. dTTP + D-Glucose 1-phosphate <=> Diphosphate + dTDP-glucose (R02328, EC 2.7.7.24). Catalysed by glucose-1-phosphate thymidylyltransferase: rfbA (MKS83_12690).
2) dTDP-glucose => dTDP-4-oxo-6-deoxy-D-glucose. dTDP-glucose <=> dTDP-4-oxo-6-deoxy-D-glucose + H2O (R06513, EC 4.2.1.46). Catalysed by dTDP-glucose 4,6-dehydratase: rfbB (MKS83_12685).
3) dTDP-4-oxo-6-deoxy-D-glucose <=> dTDP-4-dehydro-beta-L-rhamnose (R06514, EC 5.1.3.13). Catalysed by dTDP-4-dehydrorhamnose 3,5-epimerase: rfbC (MKS83_08745).
4) dTDP-4-dehydro-beta-L-rhamnose => dTDP-L-rhamnose. dTDP-L-rhamnose + NADP+ <=> dTDP-4-dehydro-beta-L-rhamnose + NADPH + H+ (R02777, EC 1.1.1.133). Catalysed by dTDP-4-dehydrorhamnose reductase: rfbD (MKS83_16820).

## Modules complete in this genome
  dTDP-L-Rha biosynthesis, Glc-1P => dTDP-L-Rha (M00793)
